Novobiocin biosynthesis in Streptomyces avermitilis (strain ATCC 31267 / DSM 46492 / JCM 5070 / NCIMB 12804 / NRRL 8165 / MA-4680)
Subsystem of Path2Models BMID000000141877, a genome-scale metabolic model of Streptomyces avermitilis (strain ATCC 31267 / DSM 46492 / JCM 5070 / NCIMB 12804 / NRRL 8165 / MA-4680). It holds 2 reactions and 6 genes.
The model assigns no subsystems; reactions are grouped by the KEGG pathway of their KEGG reaction, so a group may be only a fragment of its pathway. Arrows are two-way because the pipeline did not curate directions.

- 2-oxoglutarate + L-tyrosine zwitterion <=> 3-(4-hydroxyphenyl)pyruvate + L-glutamate in the intracellular. L-tyrosine:2-oxoglutarate aminotransferase (EC 2.6.1.1, 2.6.1.5, 2.6.1.57, 2.6.1.9), encoded by SAVERM_RS07340 or hisC or SAVERM_RS31690 or cobC.
- prephenate + NAD(+) <=> NADH(2-) + CO(2) + 3-(4-hydroxyphenyl)pyruvate in the intracellular. Prephenate:NAD+ oxidoreductase(decarboxylating) (EC 1.3.1.12, 1.3.1.43, 1.3.1.52), encoded by SAVERM_RS33530 or MetaCyc_GJU1_6605_MONOMER.

Genes: SAVERM_RS07340, hisC, SAVERM_RS31690, cobC, SAVERM_RS33530, MetaCyc_GJU1_6605_MONOMER